ModelinRefCondition_4ppcys (SystemsBioinformatics/cbmpy): Glycerophospholipid metabolism
Organism: an organism or community that the file does not name
24 reactions.
The model file names no subsystems; reactions are grouped by the subsystem or pathway that their identifiers have in BiGG, VMH, KEGG or MetaCyc, so a group may be only a fragment of its pathway.

1. glycerol-3-phosphate acyltransferase (C16_1) (G3PAT161), EC 2.3.1.15
   cis-hexadec-9-enoyl-[acyl-carrier protein] (n-C16_1) + Glycerol 3-phosphate => acyl carrier protein + 1-hexadec-9-enoyl-sn-glycerol 3-phosphate  (cytosol)

2. 1-hexadec-7-enoyl-sn-glycerol 3-phosphate O-acyltransferase (n-C16_1) (AGPAT161), EC 2.3.1.51
   cis-hexadec-9-enoyl-[acyl-carrier protein] (n-C16_1) + 1-hexadec-9-enoyl-sn-glycerol 3-phosphate => acyl carrier protein + 1,2-dihexadec-9-enoyl-sn-glycerol 3-phosphate  (cytosol)

3. Phosphatidate phosphatase (n-C16_1) (PAPA161)
   H2O + 1,2-dihexadec-9-enoyl-sn-glycerol 3-phosphate => Phosphate + 1,2-Diacyl-sn-glycerol (dihexadec-9-enoyl, n-C16_1)  (cytosol)

4. CDP-diacylglycerol synthetase (n-C16_1) (DASYN161), EC 2.7.7.41
   H+ + 1,2-dihexadec-9-enoyl-sn-glycerol 3-phosphate + CTP => Diphosphate + CDP-1,2-dihexadec-9-enoylglycerol  (cytosol)

5. Phosphatidylglycerol synthase (n-C16_1) (PGSA161), EC 2.7.8.5
   CDP-1,2-dihexadec-9-enoylglycerol + Glycerol 3-phosphate => H+ + CMP + Phosphatidylglycerophosphate (dihexadec-9-enoyl, n-C16_1)  (cytosol)

6. phosphatidylglycerol phosphate phosphatase (n-C16_1) (PGPP161), EC 3.1.3.27
   H2O + Phosphatidylglycerophosphate (dihexadec-9-enoyl, n-C16_1) => Phosphate + Phosphatidylglycerol (dihexadec-9-enoyl, n-C16_1)  (cytosol)

7. glycerol-3-phosphate acyltransferase (C16_0) (G3PAT160), EC 2.3.1.15
   Palmitoyl-ACP (n-C16_0ACP) + Glycerol 3-phosphate => acyl carrier protein + 1-hexadecanoyl-sn-glycerol 3-phosphate  (cytosol)

8. 1-hexadecanoyl-sn-glycerol 3-phosphate O-acyltransferase (n-C16_0) (AGPAT160), EC 2.3.1.51
   Palmitoyl-ACP (n-C16_0ACP) + 1-hexadecanoyl-sn-glycerol 3-phosphate => acyl carrier protein + 1,2-dihexadecanoyl-sn-glycerol 3-phosphate  (cytosol)

9. CDP-diacylglycerol synthetase (n-C16_0) (DASYN160), EC 2.7.7.41
   H+ + 1,2-dihexadecanoyl-sn-glycerol 3-phosphate + CTP => Diphosphate + CDP-1,2-dihexadecanoylglycerol  (cytosol)

10. Phosphatidylglycerol synthase (n-C16_0) (PGSA160), EC 2.7.8.5
   CDP-1,2-dihexadecanoylglycerol + Glycerol 3-phosphate => H+ + CMP + Phosphatidylglycerophosphate (dihexadecanoyl, n-C16_0)  (cytosol)

11. phosphatidylglycerol phosphate phosphatase (n-C16_0) (PGPP160), EC 3.1.3.27
   H2O + Phosphatidylglycerophosphate (dihexadecanoyl, n-C16_0) => Phosphate + Phosphatidylglycerol (dihexadecanoyl, n-C16_0)  (cytosol)

12. Phosphatidate phosphatase (n-C16_0) (PAPA160), EC 3.1.3.4
   H2O + 1,2-dihexadecanoyl-sn-glycerol 3-phosphate => Phosphate + 1,2-Diacyl-sn-glycerol (dihexadecanoyl, n-C16_0)  (cytosol)

13. glycerol-3-phosphate acyltransferase (C18_1) (G3PAT181), EC 2.3.1.15
   cis-octadec-11-enoyl-[acyl-carrier protein] (n-C18_1) + Glycerol 3-phosphate => acyl carrier protein + 1-octadec-11-enoyl-sn-glycerol 3-phosphate  (cytosol)

14. 1-octadec-7-enoyl-sn-glycerol 3-phosphate O-acyltransferase (n-C18_1) (AGPAT181), EC 2.3.1.51
   1-octadec-11-enoyl-sn-glycerol 3-phosphate + cis-octadec-11-enoyl-[acyl-carrier protein] (n-C18_1) => acyl carrier protein + 1,2-dioctadec-11-enoyl-sn-glycerol 3-phosphate  (cytosol)

15. CDP-diacylglycerol synthetase (n-C18_1) (DASYN181), EC 2.7.7.41
   H+ + 1,2-dioctadec-11-enoyl-sn-glycerol 3-phosphate + CTP => Diphosphate + CDP-1,2-dioctadec-11-enoylglycerol  (cytosol)

16. Phosphatidylglycerol synthase (n-C18_1) (PGSA181), EC 2.7.8.5
   CDP-1,2-dioctadec-11-enoylglycerol + Glycerol 3-phosphate => H+ + CMP + Phosphatidylglycerophosphate (dioctadec-11-enoyl, n-C18_1)  (cytosol)

17. phosphatidylglycerol phosphate phosphatase (n-C18_1) (PGPP181), EC 3.1.3.27
   H2O + Phosphatidylglycerophosphate (dioctadec-11-enoyl, n-C18_1) => Phosphate + Phosphatidylglycerol (dioctadec-enoyl, n-C18_1)  (cytosol)

18. Phosphatidate phosphatase (n-C18_1) (PAPA181)
   H2O + 1,2-dioctadec-11-enoyl-sn-glycerol 3-phosphate => Phosphate + 1,2-Diacyl-sn-glycerol (dioctadec-11-enoyl, n-C18_1)  (cytosol)

19. glycerol-3-phosphate acyltransferase (C18_0) (G3PAT180), EC 2.3.1.15
   Octadecanoyl-ACP (n-C18_0ACP) + Glycerol 3-phosphate => acyl carrier protein + 1-octadecanoyl-sn-glycerol 3-phosphate  (cytosol)

20. 1-octadecanoyl-sn-glycerol 3-phosphate O-acyltransferase (n-C18_0) (AGPAT180), EC 2.3.1.51
   1-octadecanoyl-sn-glycerol 3-phosphate + Octadecanoyl-ACP (n-C18_0ACP) => acyl carrier protein + 1,2-dioctadecanoyl-sn-glycerol 3-phosphate  (cytosol)

21. Phosphatidate phosphatase (n-C18_0) (PAPA180)
   H2O + 1,2-dioctadecanoyl-sn-glycerol 3-phosphate => Phosphate + 1,2-Diacyl-sn-glycerol (dioctadecanoyl, n-C18_0)  (cytosol)

22. CDP-diacylglycerol synthetase (n-C18_0) (DASYN180), EC 2.7.7.41
   H+ + 1,2-dioctadecanoyl-sn-glycerol 3-phosphate + CTP => Diphosphate + CDP-1,2-dioctadecanoylglycerol  (cytosol)

23. Phosphatidylglycerol synthase (n-C18_0) (PGSA180), EC 2.7.8.5
   CDP-1,2-dioctadecanoylglycerol + Glycerol 3-phosphate => H+ + CMP + Phosphatidylglycerophosphate (dioctadecanoyl, n-C18_0)  (cytosol)

24. phosphatidylglycerol phosphate phosphatase (n-C18_0) (PGPP180), EC 3.1.3.27
   H2O + Phosphatidylglycerophosphate (dioctadecanoyl, n-C18_0) => Phosphate + Phosphatidylglycerol (dioctadecanoyl, n-C18_0)  (cytosol)